A KEGG organism pathway
Organism: Paenibacillus mucilaginosus 3016 (Prokaryotes > Bacteria > Bacilli > Paenibacillus)
Derived from the reference map by orthology, which does not show that the pathway is active here.

## Genes
  PM3016_166: LigA [K01972; EC 6.5.1.2]
  PM3016_1590: DNA polymerase III DnaE [K02337; EC 2.7.7.7]
  PM3016_2: DnaN [K02338; EC 2.7.7.7]
  PM3016_4699: DNA polymerase III subunit beta [K02338; EC 2.7.7.7]
  PM3016_5605: DNA polymerase III subunit delta [K02340; EC 2.7.7.7]
  PM3016_7162: DNA polymerase III subunit delta' [K02341; EC 2.7.7.7]
  PM3016_1929: DNA polymerase III subunit epsilon [K02342; EC 2.7.7.7]
  PM3016_5469: DNA polymerase III subunit epsilon [K02342; EC 2.7.7.7]
  PM3016_7174: DNA polymerase III [K02343; EC 2.7.7.7]
  PM3016_2921: exodeoxyribonuclease VII large subunit [K03601; EC 3.1.11.6]
  PM3016_2922: XseB [K03602; EC 3.1.11.6]
  PM3016_165: PcrA [K03657; EC 5.6.2.4]
  PM3016_21: ATP-dependent DNA helicase replicase [K03657; EC 5.6.2.4]
  PM3016_4602: UvrD/REP helicase [K03657; EC 5.6.2.4]
  PM3016_5020: UvrD/REP helicase [K03657; EC 5.6.2.4]

Name of this pathway: Mismatch repair - Paenibacillus mucilaginosus 3016
KEGG pathway pmq03430
Class: Genetic Information Processing > Replication and repair

DNA mismatch repair (MMR) is a highly conserved biological pathway that plays a key role in maintaining genomic stability. MMR corrects DNA mismatches generated during DNA replication, thereby preventing mutations from becoming permanent in dividing cells. MMR also suppresses homologous recombination and was recently shown to play a role in DNA damage signaling. Defects in MMR are associated with genome-wide instability, predisposition to certain types of cancer including HNPCC, resistance to certain chemotherapeutic agents, and abnormalities in meiosis and sterility in mammalian systems. The Escherichia coli MMR pathway has been extensively studied and is well characterized. In E. coli, the mismatch-activated MutS-MutL-ATP complex licenses MutH to incise the nearest unmethylated GATC sequence. UvrD and an exonuclease generate a gap. This gap is filled by pol III and DNA ligase. The GATC sites are then methylated by Dam. Several human MMR proteins have been identified based on their homology to E. coli MMR proteins. These include human homologs of MutS and MutL. Although E. coli MutS and MutL proteins are homodimers, human MutS and MutL homologs are heterodimers. The role of hemimethylated dGATC sites as a signal for strand discrimination is not conserved from E. coli to human. Human MMR is presumed to be nick-directed in vivo, and is thought to discriminate daughter and template strands using a strand-specific nick.
